Cardiolipin Biosynthesis CL(a-13:0/i-16:0/18:2(9Z,11Z)/i-16:0) (SMP0046555, PW047461)

Organism: Homo sapiens
Category: Disease

Summary
Cardiolipin (CL) is an important component of the inner mitochondrial membrane where it constitutes about 20% of the total lipid composition. It is essential for the optimal function of numerous enzymes that are involved in mitochondrial energy metabolism. (Wikipedia) Cardiolipin biosynthesis occurs mainly in the mitochondria, but there also exists an alternative synthesis route for CDP-diacylglycerol that takes place in the endoplasmic reticulum. This second route may supplement this pathway. All membrane-localized enzymes are coloured dark green in the image. First, dihydroxyacetone phosphate (or glycerone phosphate) from glycolysis is used by the cytosolic enzyme glycerol-3-phosphate dehydrogenase [NAD(+)] to synthesize sn-glycerol 3-phosphate. Second, the mitochondrial outer membrane enzyme glycerol-3-phosphate acyltransferase esterifies an acyl-group to the sn-1 position of sn-glycerol 3-phosphate to form 1-acyl-sn-glycerol 3-phosphate (lysophosphatidic acid or LPA). Third, the enzyme 1-acyl-sn-glycerol-3-phosphate acyltransferase converts LPA into phosphatidic acid (PA or 1,2-diacyl-sn-glycerol 3-phosphate) by esterifying an acyl-group to the sn-2 position of the glycerol backbone. PA is then transferred to the inner mitochondrial membrane to continue cardiolipin synthesis. Fourth, magnesium-dependent phosphatidate cytidylyltransferase catalyzes the conversion of PA into CDP-diacylglycerol. Fifth, CDP-diacylglycerol--glycerol-3-phosphate 3-phosphatidyltransferase synthesizes phosphatidylglycerophosphate (PGP). Sixth, phosphatidylglycerophosphatase and protein-tyrosine phosphatase dephosphorylates PGP to form phosphatidylglycerol (PG). Last, cardiolipin synthase catalyzes the synthesis of cardiolipin by transferring a phosphatidyl group from a second CDP-diacylglycerol to PG. It requires a divalent metal cation cofactor. Newly synthesized cardiolipins undergo remodeling, a process carried out by the enzyme tafazzin. A mutated tafazzin gene disrupts this post-synthetic remodeling and causes Barth syndrome (BTHS), an X-linked human disease (PMID: 16973164). BTHS patients seem to lack acyl specificity and consequently, many potential cardiolipin species can exist (PMID: 16226238).

Steps
1. NADH + Dihydroxyacetone phosphate + Hydrogen Ion => NAD + Glycerol 3-phosphate; catalyst: Glycerol-3-phosphate dehydrogenase [NAD(+)], cytoplasmic (GPD1)
2. Anteisotridecanoyl-CoA + Glycerol 3-phosphate => Coenzyme A + LPA(a-13:0/0:0); catalyst: Glycerol-3-phosphate acyltransferase 1, mitochondrial (GPAM)
3. Isohexadecanoyl-CoA + LPA(a-13:0/0:0) => Coenzyme A + PA(a-13:0/i-16:0); catalyst: 1-acyl-sn-glycerol-3-phosphate acyltransferase epsilon (AGPAT5)
4. Cytidine triphosphate + PA(a-13:0/i-16:0) => CDP-DG(a-13:0/i-16:0) + Pyrophosphate; catalyst: Phosphatidate cytidylyltransferase 2 (CDS2); EC 2.7.7.41
5. CDP-DG(a-13:0/i-16:0) + Glycerol 3-phosphate => Cytidine monophosphate + PGP(a-13:0/i-16:0); catalyst: CDP-diacylglycerol--glycerol-3-phosphate 3-phosphatidyltransferase, mitochondrial (PGS1); EC 2.7.8.5
6. Water + PGP(a-13:0/i-16:0) => Phosphate + PG(a-13:0/i-16:0); catalyst: Phosphatidylglycerophosphatase and protein-tyrosine phosphatase 1 (PTPMT1)
7. CDP-DG(18:2(9Z,11Z)/i-16:0) + PG(a-13:0/i-16:0) => Cytidine monophosphate + CL(a-13:0/i-16:0/18:2(9Z,11Z)/i-16:0); catalyst: Cardiolipin synthase (CRLS1)

Linked pathways
Glycolysis via Dihydroxyacetone phosphate

Proteins
Phosphatidate cytidylyltransferase 2 (CDS2, O95674); Cardiolipin synthase (CRLS1, Q9UJA2); CDP-diacylglycerol--glycerol-3-phosphate 3-phosphatidyltransferase, mitochondrial (PGS1, Q32NB8); Glycerol-3-phosphate acyltransferase 1, mitochondrial (GPAM, Q9HCL2); Glycerol-3-phosphate dehydrogenase [NAD(+)], cytoplasmic (GPD1, P21695); Phosphatidylglycerophosphatase and protein-tyrosine phosphatase 1 (PTPMT1, Q8WUK0); 1-acyl-sn-glycerol-3-phosphate acyltransferase epsilon (AGPAT5, Q9NUQ2)

Metabolites
Anteisotridecanoyl-CoA; CDP-DG(18:2(9Z,11Z)/i-16:0); CDP-DG(a-13:0/i-16:0); CL(a-13:0/i-16:0/18:2(9Z,11Z)/i-16:0); Coenzyme A; Cytidine monophosphate; Cytidine triphosphate; Dihydroxyacetone phosphate; Glycerol 3-phosphate; Hydrogen Ion; Isohexadecanoyl-CoA; LPA(a-13:0/0:0); NAD; NADH; PA(a-13:0/i-16:0); PG(a-13:0/i-16:0); PGP(a-13:0/i-16:0); Phosphate; Pyrophosphate; Water

References
PMID 16678169, PMID 21173190, PMID 22409430, PMID 18238778, PMID 16460752, PMID 24549054, PMID 7772607, PMID 14702039, PMID 17974005